Organism: Mus musculus
Category: Metabolite Pathway / Metabolic
Propagated by homology from SMP0033406

Description:
A triglyceride (TG, triacylglycerol, TAG, or triacylglyceride) is an ester derived from glycerol and three fatty acids. Triglycerides are the main constituents of body fat in humans and other animals, as well as vegetable fat. They are also present in the blood to enable the bidirectional transference of adipose fat and blood glucose from the liver, and are a major component of human skin oils (Wikipedia). De novo biosynthesis of triglycerides is also known as the phosphatidic acid pathway, and it is mainly associated with the liver and adipose tissue. All membrane-localized enzymes are coloured dark green in the image. First, dihydroxyacetone phosphate (or glycerone phosphate) from glycolysis is used by the cytosolic enzyme glycerol-3-phosphate dehydrogenase [NAD(+)] to synthesize sn-glycerol 3-phosphate. Second, the mitochondrial outer membrane enzyme glycerol-3-phosphate acyltransferase esterifies an acyl-group to the sn-1 position of sn-glycerol 3-phosphate to form 1-acyl-sn-glycerol 3-phosphate (lysophosphatidic acid or LPA). The next three steps are localized to the endoplasmic reticulum membrane. The enzyme 1-acyl-sn-glycerol-3-phosphate acyltransferase converts LPA into phosphatidic acid (1,2-diacyl-sn-glycerol 3-phosphate) by esterifying an acyl-group to the sn-2 position of the glycerol backbone. Next, magnesium-dependent phosphatidate phosphatase catalyzes the conversion of phosphatidic acid into diacylglycerol. Last, the enzyme diacylglycerol O-acyltransferase synthesizes triacylglycerol from diacylglycerol and a fatty acyl-CoA.

Steps:
1. NADH + Dihydroxyacetone phosphate + Hydrogen Ion => NAD + Glycerol 3-phosphate; enzyme: Glycerol-3-phosphate dehydrogenase [NAD(+)], cytoplasmic (Gpd1)
2. Nonadecanoyl-CoA + Glycerol 3-phosphate => Coenzyme A + LPA(19:0/0:0); enzyme: Glycerol-3-phosphate acyltransferase 1, mitochondrial (Gpam)
3. Transport: LPA(19:0/0:0) [Mitochondrial Outer Membrane] => LPA(19:0/0:0) [Endoplasmic Reticulum Membrane]
4. Eicosanoyl-CoA + LPA(19:0/0:0) => Coenzyme A + PA(19:0/20:0); enzyme: 1-acyl-sn-glycerol-3-phosphate acyltransferase beta (Agpat2)
5. PA(19:0/20:0) + Water => DG(19:0/20:0/0:0) + Phosphate; enzyme: Phosphatidate phosphatase LPIN1 (Lpin1)
6. DG(19:0/20:0/0:0) + Anteisoheneicosanoyl-CoA => Coenzyme A + TG(19:0/20:0/a-21:0); enzyme: Diacylglycerol O-acyltransferase 1 (Dgat1)

Linked pathways:
Glycolysis via Dihydroxyacetone phosphate

Proteins:
Diacylglycerol O-acyltransferase 1 (Dgat1, Q9Z2A7); Glycerol-3-phosphate acyltransferase 1, mitochondrial (Gpam, Q61586); Phosphatidate phosphatase LPIN1 (Lpin1, Q91ZP3); 1-acyl-sn-glycerol-3-phosphate acyltransferase beta (Agpat2, Q8K3K7); Glycerol-3-phosphate dehydrogenase [NAD(+)], cytoplasmic (Gpd1, P13707)

Metabolites:
Anteisoheneicosanoyl-CoA; Coenzyme A; DG(19:0/20:0/0:0); Dihydroxyacetone phosphate; Eicosanoyl-CoA; Glycerol 3-phosphate; Hydrogen Ion; LPA(19:0/0:0); NAD; NADH; Nonadecanoyl-CoA; PA(19:0/20:0); Phosphate; TG(19:0/20:0/a-21:0); Water

References:
PMID 8944226, PMID 3027100, PMID 3755721, PMID 3015943, PMID 11792863, PMID 11138012, PMID 16141072

Pathway: De Novo Triacylglycerol Biosynthesis TG(19:0/20:0/a-21:0) (SMP0101618, PW102658)